# Cardiolipin Biosynthesis CL(22:6(4Z,7Z,10Z,13Z,16Z,19Z)/22:5(7Z,10Z,13Z,16Z,19Z)/22:5(4Z,7Z,10Z,13Z,16Z)/22:6(4Z,7Z,10Z,13Z,16Z,19Z)) (SMP0255694)

Organism: Homo sapiens
Category: Metabolite Pathway / Metabolic

## Description
Cardiolipin (CL) is an important component of the inner mitochondrial membrane where it constitutes about 20% of the total lipid composition. It is essential for the optimal function of numerous enzymes that are involved in mitochondrial energy metabolism (Wikipedia). Cardiolipin biosynthesis occurs mainly in the mitochondria, but there also exists an alternative synthesis route for CDP-diacylglycerol that takes place in the endoplasmic reticulum. This second route may supplement this pathway. All membrane-localized enzymes are coloured dark green in the image. First, dihydroxyacetone phosphate (or glycerone phosphate) from glycolysis is used by the cytosolic enzyme glycerol-3-phosphate dehydrogenase [NAD(+)] to synthesize sn-glycerol 3-phosphate. Second, the mitochondrial outer membrane enzyme glycerol-3-phosphate acyltransferase esterifies an acyl-group to the sn-1 position of sn-glycerol 3-phosphate to form 1-acyl-sn-glycerol 3-phosphate (lysophosphatidic acid or LPA). Third, the enzyme 1-acyl-sn-glycerol-3-phosphate acyltransferase converts LPA into phosphatidic acid (PA or 1,2-diacyl-sn-glycerol 3-phosphate) by esterifying an acyl-group to the sn-2 position of the glycerol backbone. PA is then transferred to the inner mitochondrial membrane to continue cardiolipin synthesis. Fourth, magnesium-dependent phosphatidate cytidylyltransferase catalyzes the conversion of PA into CDP-diacylglycerol. Fifth, CDP-diacylglycerol--glycerol-3-phosphate 3-phosphatidyltransferase synthesizes phosphatidylglycerophosphate (PGP). Sixth, phosphatidylglycerophosphatase and protein-tyrosine phosphatase dephosphorylates PGP to form phosphatidylglycerol (PG). Last, cardiolipin synthase catalyzes the synthesis of cardiolipin by transferring a phosphatidyl group from a second CDP-diacylglycerol to PG. It requires a divalent metal cation cofactor.

## Proteins
Glycerol-3-phosphate dehydrogenase [NAD(+)], cytoplasmic (GPD1, P21695); 1-Acyl-sn-glycerol-3-phosphate acyltransferase epsilon (AGPAT5, Q9NUQ2); Phosphatidate cytidylyltransferase 2 (CDS2, O95674); CDP-diacylglycerol--glycerol-3-phosphate 3-phosphatidyltransferase, mitochondrial (PGS1, Q32NB8); Phosphatidylglycerophosphatase and protein-tyrosine phosphatase 1 (PTPMT1, Q8WUK0); Cardiolipin synthase (CRLS1, Q9UJA2); Glycerol-3-phosphate acyltransferase

## Genes in the diagram
GPAM

## Metabolites
CDP-DG(22:5(4Z,7Z,10Z,13Z,16Z)/22:6(4Z,7Z,10Z,13Z,16Z,19Z)); CDP-DG(22:6(4Z,7Z,10Z,13Z,16Z,19Z)/22:5(7Z,10Z,13Z,16Z,19Z)); Clupanodonoyl-CoA; Coenzyme A; Cytidine monophosphate; Cytidine triphosphate; Dihydroxyacetone phosphate; Docosahexaenoyl-CoA; Glycerol 3-phosphate; Hydrogen Ion; LysoPA(22:6(4Z,7Z,10Z,13Z,16Z,19Z)/0:0); NAD; NADH; PA(22:6(4Z,7Z,10Z,13Z,16Z,19Z)/22:5(7Z,10Z,13Z,16Z,19Z)); PG(16:0/16:0); PGP(22:6(4Z,7Z,10Z,13Z,16Z,19Z)/22:5(7Z,10Z,13Z,16Z,19Z)); Phosphate; Pyrophosphate; Water

## Reactions among these elements
1. Dihydroxyacetone phosphate + NADH => Glycerol 3-phosphate + NAD; catalyst: Glycerol-3-phosphate dehydrogenase [NAD(+)], cytoplasmic (GPD1)
2. Docosahexaenoyl-CoA + Glycerol 3-phosphate => Coenzyme A + LysoPA(22:6(4Z,7Z,10Z,13Z,16Z,19Z)/0:0); catalyst: Glycerol-3-phosphate acyltransferase (GPAM)
3. LysoPA(22:6(4Z,7Z,10Z,13Z,16Z,19Z)/0:0) + Clupanodonoyl-CoA => PA(22:6(4Z,7Z,10Z,13Z,16Z,19Z)/22:5(7Z,10Z,13Z,16Z,19Z)) + Coenzyme A; catalyst: 1-Acyl-sn-glycerol-3-phosphate acyltransferase epsilon (AGPAT5)
4. Cytidine triphosphate + PA(22:6(4Z,7Z,10Z,13Z,16Z,19Z)/22:5(7Z,10Z,13Z,16Z,19Z)) => Pyrophosphate + CDP-DG(22:6(4Z,7Z,10Z,13Z,16Z,19Z)/22:5(7Z,10Z,13Z,16Z,19Z)); catalyst: Phosphatidate cytidylyltransferase 2 (CDS2)
5. CDP-DG(22:6(4Z,7Z,10Z,13Z,16Z,19Z)/22:5(7Z,10Z,13Z,16Z,19Z)) + Glycerol 3-phosphate => PGP(22:6(4Z,7Z,10Z,13Z,16Z,19Z)/22:5(7Z,10Z,13Z,16Z,19Z)) + Cytidine monophosphate; catalyst: CDP-diacylglycerol--glycerol-3-phosphate 3-phosphatidyltransferase, mitochondrial (PGS1)

## References
PMID 16678169, PMID 21173190, PMID 22409430, PMID 16460752, PMID 24549054, PMID 7772607, PMID 14702039, PMID 17974005